A KEGG organism pathway
Organism: Bacillus thuringiensis YWC2-8 (Prokaryotes > Bacteria > Bacilli > Bacillus)
Genes are placed on KEGG's reference pathway by orthology. The organism may not use every step.
Only part of this genome's gene assignments is listed here.

[Reactions]
Glutathione => Glutathione disulfide. Hydrogen peroxide + 2 Glutathione <=> Glutathione disulfide + 2 H2O (R00274, EC 1.11.1.9). Catalysed by glutathione peroxidase: AQ980_19190.
NADP+ => NADPH. 6-Phospho-D-gluconate + NADP+ <=> D-Ribulose 5-phosphate + CO2 + NADPH + H+ (R01528, EC 1.1.1.44). Catalysed by 6-phosphogluconate dehydrogenase: AQ980_13125, AQ980_18495.
Putrescine => Spermidine. S-Adenosylmethioninamine + Putrescine <=> 5'-Methylthioadenosine + Spermidine (R01920, EC 2.5.1.16). Catalysed by spermidine synthase: AQ980_02435.
Cadaverine => Aminopropylcadaverine. S-Adenosylmethioninamine + Cadaverine <=> 5'-Methylthioadenosine + Aminopropylcadaverine (R08359, EC 2.5.1.16). Catalysed by spermidine synthase: AQ980_02435.

The pathway described above: Glutathione metabolism - Bacillus thuringiensis YWC2-8
KEGG pathway bthy00480
Class: Metabolism > Metabolism of other amino acids
